One subsystem of halo_keggmodel_10 (Halo-GEM), a genome-scale metabolic model of an organism that the file does not name: 7 reactions and 13 genes.

reaction | equation | compartment | EC | gene rule | PMID
rxn07878 | Acceptor + Citronellyl-CoA -> Reduced acceptor + Geranoyl-CoA | system | 1.3.99.- | g3297 | -
geranoyl-CoA:carbon-dioxide ligase (ADP-forming) | ATP + HCO3- + Geranoyl-CoA -> ADP + Orthophosphate + 3-(4-Methylpent-3-en-1-yl)pent-2-enedioyl-CoA | system | 6.4.1.5 | g0255 or g0079 | -
3-hydroxy-3-(4-methylpent-3-en-1-yl)glutaryl-CoA acetate-lyase (7-methyl-3-oxooct-6-enoyl-CoA-forming) | 3-Hydroxy-3-(4-methylpent-3-en-1-yl)glutaryl-CoA -> Acetate + 7-Methyl-3-oxo-6-octenoyl-CoA | system | 4.1.3.4, 4.1.3.26 | g0256 | -
7-methyl-3-oxo-6-octenoyl-CoA:acetyl-CoA C-acyltransferase | CoA + 7-Methyl-3-oxo-6-octenoyl-CoA -> Acetyl-CoA + 5-Methylhex-4-enoyl-CoA | system | 2.3.1.16 | g3298 or g3308 or g2206 | -
3-hydroxy-5-methylhex-4-enoyl-CoA hydro-lyase | H2O + (2E)-5-Methylhexa-2,4-dienoyl-CoA -> 3-Hydroxy-5-methylhex-4-enoyl-CoA | system | 4.2.1.17 | g3307 or g1729 or g1628 or g2509 or g1178 or g0244 | -
3-hydroxy-5-methylhex-4-enoyl-CoA:NAD+ oxidoreductase | NAD+ + 3-Hydroxy-5-methylhex-4-enoyl-CoA -> NADH + H+ + 5-Methyl-3-oxo-4-hexenoyl-CoA | system | 1.1.1.35 | g3307 | -
3-methylcrotonyl-CoA:acetyl-CoA C-acyltransferase | CoA + 5-Methyl-3-oxo-4-hexenoyl-CoA -> Acetyl-CoA + 3-Methylcrotonyl-CoA | system | 2.3.1.16 | g3298 or g3308 or g2206 | -

Genes: g0255, g0079, g3297, g0256, g3298, g3308, g2206, g3307, g1729, g1628, g2509, g1178, g0244

Subsystem: Geraniol degradation